Aminobenzoate degradation in Gardnerella vaginalis
Subsystem of 2702.166 (emmamglass/bacterialvaginosis_interactions), a genome-scale metabolic model of Gardnerella vaginalis. It holds 3 reactions and 3 genes.
The model file names no subsystems; reactions are grouped by the subsystem or pathway that their identifiers have in BiGG, VMH, KEGG or MetaCyc, so a group may be only a fragment of its pathway.
Gene identifiers with a prefix, such as lagg:B0E33_10030, appear to be sequence matches in KEGG and can belong to other species.

1. nitrosobenzene:NADP+ oxidoreductase, EC 1.7.1.-
   Nitrobenzol + NADPH + H+ ⇌ Nitrosobenzene + H2O + NADP  (cytosol)
   Genes: ag:AAK26512

2. hydroxylaminobenzene:NADP+ oxidoreductase, EC 1.7.1.-
   NADPH + H+ + Nitrosobenzene ⇌ N-Hydroxyarylamine + NADP  (cytosol)
   Genes: ag:AAK26512

3. Acylamide aminohydrolase, EC 3.5.1.4
   Benzamide + H2O → NH3 + Benzoate  (cytosol)
   Genes: lagg:B0E33_10030 or vei:Veis_0353